Cardiolipin Biosynthesis CL(8:0/18:0/18:0/18:0) (SMP0696466)

Organism: Rattus norvegicus
Category: Metabolite Pathway / Metabolic
Propagated by homology from SMP0239419

Summary:
Cardiolipin (CL) is an important component of the inner mitochondrial membrane where it constitutes about 20% of the total lipid composition. It is essential for the optimal function of numerous enzymes that are involved in mitochondrial energy metabolism (Wikipedia). Cardiolipin biosynthesis occurs mainly in the mitochondria, but there also exists an alternative synthesis route for CDP-diacylglycerol that takes place in the endoplasmic reticulum. This second route may supplement this pathway. All membrane-localized enzymes are coloured dark green in the image. First, dihydroxyacetone phosphate (or glycerone phosphate) from glycolysis is used by the cytosolic enzyme glycerol-3-phosphate dehydrogenase [NAD(+)] to synthesize sn-glycerol 3-phosphate. Second, the mitochondrial outer membrane enzyme glycerol-3-phosphate acyltransferase esterifies an acyl-group to the sn-1 position of sn-glycerol 3-phosphate to form 1-acyl-sn-glycerol 3-phosphate (lysophosphatidic acid or LPA). Third, the enzyme 1-acyl-sn-glycerol-3-phosphate acyltransferase converts LPA into phosphatidic acid (PA or 1,2-diacyl-sn-glycerol 3-phosphate) by esterifying an acyl-group to the sn-2 position of the glycerol backbone. PA is then transferred to the inner mitochondrial membrane to continue cardiolipin synthesis. Fourth, magnesium-dependent phosphatidate cytidylyltransferase catalyzes the conversion of PA into CDP-diacylglycerol. Fifth, CDP-diacylglycerol--glycerol-3-phosphate 3-phosphatidyltransferase synthesizes phosphatidylglycerophosphate (PGP). Sixth, phosphatidylglycerophosphatase and protein-tyrosine phosphatase dephosphorylates PGP to form phosphatidylglycerol (PG). Last, cardiolipin synthase catalyzes the synthesis of cardiolipin by transferring a phosphatidyl group from a second CDP-diacylglycerol to PG. It requires a divalent metal cation cofactor.

References:
PMID 15057822, PMID 22673903, PMID 15489334, PMID 15632090